# Metabolic pathways - Actinokineospora sp. UTMC 2448 (part 3 of 9)
KEGG pathway actu01100
Organism: Actinokineospora sp. UTMC 2448 (Prokaryotes > Bacteria > Actinomycetota > Actinokineospora)
Genes are placed on KEGG's reference pathway by orthology. The organism may not use every step.

## Galactose degradation, Leloir pathway, galactose => alpha-D-glucose-1P (module M00632, complete in this genome)
3. alpha-D-Galactose 1-phosphate + UDP-glucose <=> UDP-alpha-D-galactose + D-Glucose 1-phosphate. UDP-glucose + alpha-D-Galactose 1-phosphate <=> D-Glucose 1-phosphate + UDP-alpha-D-galactose (R00955, EC 2.7.7.12). Catalysed by UDPglucose--hexose-1-phosphate uridylyltransferase: galT (Actkin_00604).
4. UDP-alpha-D-galactose <=> UDP-glucose. UDP-glucose <=> UDP-alpha-D-galactose (R00291, EC 5.1.3.2). Catalysed by UDP-glucose 4-epimerase: Actkin_00150, galE (Actkin_01659), perS2 (Actkin_02419).

## Leucine biosynthesis, 2-oxoisovalerate => 2-oxoisocaproate (module M00432, complete in this genome)
1. 3-Methyl-2-oxobutanoic acid + Acetyl-CoA <=> alpha-Isopropylmalate. alpha-Isopropylmalate + CoA <=> Acetyl-CoA + 3-Methyl-2-oxobutanoic acid + H2O (R01213, EC 2.3.3.13). Catalysed by 2-isopropylmalate synthase: leuA_1 (Actkin_00242), leuA_2 (Actkin_04980).
2. alpha-Isopropylmalate => (2R,3S)-3-Isopropylmalate. alpha-Isopropylmalate <=> 2-Isopropylmaleate + H2O (R03968, EC 4.2.1.33). Catalysed by 3-isopropylmalate/(R)-2-methylmalate dehydratase large subunit: leuC (Actkin_04959); 3-isopropylmalate/(R)-2-methylmalate dehydratase small subunit: leuD (Actkin_04958). Then: (2R,3S)-3-Isopropylmalate <=> 2-Isopropylmaleate + H2O (R04001, EC 4.2.1.33). Catalysed by 3-isopropylmalate/(R)-2-methylmalate dehydratase large subunit: leuC; 3-isopropylmalate/(R)-2-methylmalate dehydratase small subunit: leuD.
3. (2R,3S)-3-Isopropylmalate <=> 4-Methyl-2-oxopentanoate. (2R,3S)-3-Isopropylmalate + NAD+ <=> (2S)-2-Isopropyl-3-oxosuccinate + NADH + H+ (R04426, EC 1.1.1.85). Catalysed by 3-isopropylmalate dehydrogenase: leuB (Actkin_04983). Then: 4-Methyl-2-oxopentanoate + CO2 <=> (2S)-2-Isopropyl-3-oxosuccinate (R01652). Non-enzymatic.

## Glycogen biosynthesis, glucose-1P => glycogen/starch (module M00854, complete in this genome)
1. D-Glucose 1-phosphate <=> UDP-glucose. UTP + D-Glucose 1-phosphate <=> Diphosphate + UDP-glucose (R00289, EC 2.7.7.9). Catalysed by UTP--glucose-1-phosphate uridylyltransferase: gtaB (Actkin_00615).
2. UDP-glucose <=> Amylose. UDP-glucose + Amylose <=> UDP + Amylose (R00292, EC 2.4.1.11). Catalysed by glycogen synthase: Actkin_05043.
3. From the substrate of step 1: D-Glucose 1-phosphate <=> ADP-glucose. ATP + D-Glucose 1-phosphate <=> Diphosphate + ADP-glucose (R00948, EC 2.7.7.27). Catalysed by glucose-1-phosphate adenylyltransferase: glgC (Actkin_00821).
4. ADP-glucose <=> Amylose. Reaction R02421. No gene is listed for this step.
5. Amylose <=> Starch (R02110, EC 2.4.1.18). Catalysed by 1,4-alpha-glucan branching enzyme: glgB (Actkin_05060); 1,4-alpha-glucan branching enzyme: Actkin_05042.

## Lipoic acid biosynthesis, plants and bacteria, octanoyl-ACP => dihydrolipoyl-E2/H (module M00881, complete in this genome)
1. Octanoyl-[acp] <=> [Lipoyl-carrier protein E2]-N6-octanoyl-L-lysine. Octanoyl-[acp] + Lipoyl-carrier protein E2 <=> [Lipoyl-carrier protein E2]-N6-octanoyl-L-lysine + Acyl-carrier protein (R12427, EC 2.3.1.181). Catalysed by lipoyl(octanoyl) transferase: lipB (Actkin_01539).
2. [Lipoyl-carrier protein E2]-N6-octanoyl-L-lysine <=> Enzyme N6-(dihydrolipoyl)lysine. [Lipoyl-carrier protein E2]-N6-octanoyl-L-lysine + [Fe-S] cluster scaffold protein carrying a [4Fe-4S]2+ cluster + 2 S-Adenosyl-L-methionine + 2 Reduced [2Fe-2S] ferredoxin + 8 H+ <=> Enzyme N6-(dihydrolipoyl)lysine + [Fe-S] cluster scaffold protein + 2 Hydrogen sulfide + 4 Fe2+ + 2 L-Methionine + 2 5'-Deoxyadenosine + 2 Oxidized [2Fe-2S] ferredoxin (R12423, EC 2.8.1.8). Catalysed by lipoyl synthase: lipA (Actkin_01534).
3. From the substrate of step 1: Octanoyl-[acp] <=> [Glycine cleavage system H]-N6-octanoyl-L-lysine. Octanoyl-[acp] + Glycine cleavage system H <=> [Glycine cleavage system H]-N6-octanoyl-L-lysine + Acyl-carrier protein (R12428, EC 2.3.1.181). Catalysed by lipoyl(octanoyl) transferase: lipB.
4. [Glycine cleavage system H]-N6-octanoyl-L-lysine <=> Dihydrolipoylprotein. [Glycine cleavage system H]-N6-octanoyl-L-lysine + [Fe-S] cluster scaffold protein carrying a [4Fe-4S]2+ cluster + 2 S-Adenosyl-L-methionine + 2 Reduced [2Fe-2S] ferredoxin + 8 H+ <=> Dihydrolipoylprotein + [Fe-S] cluster scaffold protein + 2 Hydrogen sulfide + 4 Fe2+ + 2 L-Methionine + 2 5'-Deoxyadenosine + 2 Oxidized [2Fe-2S] ferredoxin (R12424, EC 2.8.1.8). Catalysed by lipoyl synthase: lipA.

## Proline metabolism (module M00972, complete in this genome)
1. L-Ornithine <=> L-Glutamate 5-semialdehyde. L-Ornithine + 2-Oxoglutarate <=> L-Glutamate 5-semialdehyde + L-Glutamate (R00667, EC 2.6.1.13). Catalysed by ornithine--oxo-acid transaminase: rocD (Actkin_01792).
2. L-Glutamate 5-semialdehyde <=> (S)-1-Pyrroline-5-carboxylate. L-Glutamate 5-semialdehyde <=> (S)-1-Pyrroline-5-carboxylate + H2O (R03314). Non-enzymatic.
3. (S)-1-Pyrroline-5-carboxylate <=> L-Proline. L-Proline + NAD+ <=> (S)-1-Pyrroline-5-carboxylate + NADH + H+ (R01248, EC 1.5.1.2). Catalysed by pyrroline-5-carboxylate reductase: proC (Actkin_06084). Alternatively: L-Proline + NADP+ <=> (S)-1-Pyrroline-5-carboxylate + NADPH + H+ (R01251, EC 1.5.1.2). Catalysed by pyrroline-5-carboxylate reductase: proC.
4. L-Proline <=> (S)-1-Pyrroline-5-carboxylate. L-Proline + Quinone <=> (S)-1-Pyrroline-5-carboxylate + Hydroquinone (R01253, EC 1.5.5.2). Catalysed by proline dehydrogenase: fadM (Actkin_06086).

## Serine biosynthesis, glycerate-3P => serine (module M00020, complete in this genome)
1. 3-Phospho-D-glycerate <=> 3-Phosphonooxypyruvate. 3-Phospho-D-glycerate + NAD+ <=> 3-Phosphonooxypyruvate + NADH + H+ (R01513, EC 1.1.1.95). Catalysed by D-3-phosphoglycerate dehydrogenase / 2-oxoglutarate reductase: serA (Actkin_04984).
2. 3-Phosphonooxypyruvate <=> O-Phospho-L-serine. O-Phospho-L-serine + 2-Oxoglutarate <=> 3-Phosphonooxypyruvate + L-Glutamate (R04173, EC 2.6.1.52). Catalysed by phosphoserine aminotransferase: serC (Actkin_00516).
3. O-Phospho-L-serine <=> L-Serine. O-Phospho-L-serine + H2O <=> L-Serine + Orthophosphate (R00582, EC 3.1.3.3). Catalysed by phosphoserine phosphatase: serB_1 (Actkin_01130).

## C10-C20 isoprenoid biosynthesis, bacteria (module M00364, complete in this genome)
1. Dimethylallyl diphosphate + Isopentenyl diphosphate <=> Geranyl diphosphate. Dimethylallyl diphosphate + Isopentenyl diphosphate <=> Diphosphate + Geranyl diphosphate (R01658, EC 2.5.1.1). Catalysed by geranylgeranyl diphosphate synthase, type I: Actkin_01606, Actkin_02217, Actkin_03773, Actkin_05334.
2. Geranyl diphosphate + Isopentenyl diphosphate <=> trans,trans-Farnesyl diphosphate. Geranyl diphosphate + Isopentenyl diphosphate <=> Diphosphate + trans,trans-Farnesyl diphosphate (R02003, EC 2.5.1.10). Catalysed by geranylgeranyl diphosphate synthase, type I: Actkin_01606, Actkin_02217, Actkin_03773, Actkin_05334.
3. trans,trans-Farnesyl diphosphate + Isopentenyl diphosphate <=> Geranylgeranyl diphosphate. trans,trans-Farnesyl diphosphate + Isopentenyl diphosphate <=> Diphosphate + Geranylgeranyl diphosphate (R02061, EC 2.5.1.29). Catalysed by geranylgeranyl diphosphate synthase, type I: Actkin_01606, Actkin_02217, Actkin_03773, Actkin_05334.

## Proline biosynthesis, glutamate => proline (module M00015, complete in this genome)
1. L-Glutamate <=> L-Glutamyl 5-phosphate. ATP + L-Glutamate <=> ADP + L-Glutamyl 5-phosphate (R00239, EC 2.7.2.11). Catalysed by glutamate 5-kinase: proB (Actkin_01385).
2. L-Glutamyl 5-phosphate <=> L-Glutamate 5-semialdehyde. L-Glutamate 5-semialdehyde + Orthophosphate + NADP+ <=> L-Glutamyl 5-phosphate + NADPH + H+ (R03313, EC 1.2.1.41). Catalysed by glutamate-5-semialdehyde dehydrogenase: proA (Actkin_01128).
3. L-Glutamate 5-semialdehyde <=> (S)-1-Pyrroline-5-carboxylate. L-Glutamate 5-semialdehyde <=> (S)-1-Pyrroline-5-carboxylate + H2O (R03314). Non-enzymatic.
4. (S)-1-Pyrroline-5-carboxylate <=> L-Proline. Reaction R01251 (proC), as in step 3 of module M00972.

## Propanoyl-CoA metabolism, propanoyl-CoA => succinyl-CoA (module M00741, complete in this genome)
1. Propanoyl-CoA <=> (S)-Methylmalonyl-CoA. ATP + Propanoyl-CoA + HCO3- <=> ADP + Orthophosphate + (S)-Methylmalonyl-CoA (R01859, EC 6.4.1.3). Catalysed by propionyl-CoA carboxylase beta subunit: accD5_2 (Actkin_02681); acetyl-CoA/propionyl-CoA/long-chain acyl-CoA carboxylase, biotin carboxylase, biotin carboxyl carrier protein: accC_1 (Actkin_05640); propionyl-CoA/long-chain acyl-CoA carboxylase carboxyl transferase subunit: accD5_3 (Actkin_05646); acyl-CoA carboxylase epsilon subunit: Actkin_05645.
2. (S)-Methylmalonyl-CoA <=> (R)-Methylmalonyl-CoA. (R)-Methylmalonyl-CoA <=> (S)-Methylmalonyl-CoA (R02765, EC 5.1.99.1). Catalysed by methylmalonyl-CoA/ethylmalonyl-CoA epimerase: Actkin_05081.
3. (R)-Methylmalonyl-CoA <=> Succinyl-CoA (R00833, EC 5.4.99.2). Catalysed by methylmalonyl-CoA mutase: mutB (Actkin_05569), mutA (Actkin_05570).

## Pyruvate oxidation, pyruvate => acetyl-CoA (module M00307, complete in this genome)
1. Pyruvate + Thiamin diphosphate => 2-(alpha-Hydroxyethyl)thiamine diphosphate. Pyruvate + Thiamin diphosphate <=> 2-(alpha-Hydroxyethyl)thiamine diphosphate + CO2 (R00014, EC 1.2.4.1, 2.2.1.6). Catalysed by pyruvate dehydrogenase E1 component: aceE (Actkin_01527); acetolactate synthase I/II/III large subunit: ilvX, ilvB1; acetolactate synthase I/III small subunit: ilvH.
2. 2-(alpha-Hydroxyethyl)thiamine diphosphate + Enzyme N6-(lipoyl)lysine <=> [Dihydrolipoyllysine-residue acetyltransferase] S-acetyldihydrolipoyllysine + Thiamin diphosphate (R03270, EC 1.2.4.1). Catalysed by pyruvate dehydrogenase E1 component: aceE.
3. [Dihydrolipoyllysine-residue acetyltransferase] S-acetyldihydrolipoyllysine => Acetyl-CoA + Enzyme N6-(dihydrolipoyl)lysine. Acetyl-CoA + Enzyme N6-(dihydrolipoyl)lysine <=> CoA + [Dihydrolipoyllysine-residue acetyltransferase] S-acetyldihydrolipoyllysine (R02569, EC 2.3.1.12). Catalysed by pyruvate dehydrogenase E2 component (dihydrolipoyllysine-residue acetyltransferase): aceF (Actkin_01542).
- Alternative to steps 1-3: Pyruvate <=> Acetyl-CoA. Pyruvate + CoA + NAD+ <=> Acetyl-CoA + CO2 + NADH + H+ (R00209, EC 1.2.1.104). Catalysed by pyruvate dehydrogenase E1 component: aceE; dihydrolipoyl dehydrogenase: pdhD, lpdC; pyruvate dehydrogenase E2 component (dihydrolipoyllysine-residue acetyltransferase): aceF. Alternatively: 2 Reduced ferredoxin + Acetyl-CoA + CO2 + 2 H+ <=> 2 Oxidized ferredoxin + Pyruvate + CoA (R01196, EC 1.2.7.11). Catalysed by 2-oxoglutarate/2-oxoacid ferredoxin oxidoreductase subunit alpha: korA; 2-oxoglutarate/2-oxoacid ferredoxin oxidoreductase subunit beta: korB.
4. Enzyme N6-(dihydrolipoyl)lysine <=> Enzyme N6-(lipoyl)lysine. Reaction R07618 (pdhD, lpdC), as in step 6 of module M00009.

## Phosphatidylethanolamine (PE) biosynthesis, PA => PS => PE (module M00093, complete in this genome)
1. Phosphatidate <=> CDP-diacylglycerol. CTP + Phosphatidate <=> Diphosphate + CDP-diacylglycerol (R01799, EC 2.7.7.41). Catalysed by phosphatidate cytidylyltransferase: cdsA (Actkin_04857).
2. CDP-diacylglycerol <=> Phosphatidylserine. CDP-diacylglycerol + L-Serine <=> CMP + Phosphatidylserine (R01800, EC 2.7.8.8). Catalysed by CDP-diacylglycerol---serine O-phosphatidyltransferase: Actkin_00458.
3. Phosphatidylserine <=> Phosphatidylethanolamine. Phosphatidylserine <=> Phosphatidylethanolamine + CO2 (R02055, EC 4.1.1.65). Catalysed by phosphatidylserine decarboxylase: Actkin_00459.

## GDP-Man biosynthesis, Fru-6P => GDP-Man (module M01000, complete in this genome)
1. D-Fructose 6-phosphate <=> D-Mannose 6-phosphate. D-Mannose 6-phosphate <=> D-Fructose 6-phosphate (R00772, EC 5.3.1.8). Catalysed by mannose-6-phosphate isomerase: manA_2 (Actkin_05510).
2. D-Mannose 6-phosphate <=> D-Mannose 1-phosphate (R01818, EC 5.4.2.8). Catalysed by phosphomannomutase: algC (Actkin_05513), Actkin_05663.
3. D-Mannose 1-phosphate <=> GDP-mannose. GTP + D-Mannose 1-phosphate <=> Diphosphate + GDP-mannose (R00885, EC 2.7.7.13). Catalysed by mannose-1-phosphate guanylyltransferase: manC1 (Actkin_05525).

## Cysteine biosynthesis, homocysteine + serine => cysteine (module M00338, complete in this genome)
1. L-Serine + L-Homocysteine <=> L-Cystathionine. L-Serine + L-Homocysteine <=> L-Cystathionine + H2O (R01290, EC 4.2.1.22). Catalysed by cystathionine beta-synthase: cbs (Actkin_00706).
2. L-Cystathionine <=> L-Cysteine. L-Cystathionine + H2O <=> L-Cysteine + Ammonia + 2-Oxobutanoate (R01001, EC 4.4.1.1). Catalysed by cystathionine gamma-lyase: metB_2 (Actkin_04951).

## Cobalamin biosynthesis, aerobic, uroporphyrinogen III => precorrin 2 => cobyrinate a,c-diamide (module M00925, partly present)
1. Uroporphyrinogen III <=> Precorrin 2. Reaction R03194 (cysG_1, cysG_2), as in step 6 of module M00846.
2. Precorrin 2 <=> Precorrin 3A. S-Adenosyl-L-methionine + Precorrin 2 <=> S-Adenosyl-L-homocysteine + Precorrin 3A + H+ (R03948, EC 2.1.1.130). Catalysed by precorrin-2 C20-methyltransferase / precorrin-3B C17-methyltransferase: cobJ (Actkin_03694).
3. Precorrin 3A <=> Precorrin 3B. Precorrin 3A + Oxygen + NADH + H+ <=> Precorrin 3B + NAD+ + H2O (R05217, EC 1.14.13.83). Catalysed by precorrin-3B synthase: Actkin_03692.
4. Precorrin 3B <=> Precorrin 4. S-Adenosyl-L-methionine + Precorrin 3B <=> S-Adenosyl-L-homocysteine + Precorrin 4 (R05180, EC 2.1.1.131). Catalysed by precorrin-2 C20-methyltransferase / precorrin-3B C17-methyltransferase: cobJ.
5. Precorrin 4 <=> Precorrin 5. S-Adenosyl-L-methionine + Precorrin 4 <=> S-Adenosyl-L-homocysteine + Precorrin 5 (R05181, EC 2.1.1.133). Catalysed by precorrin-4/cobalt-precorrin-4 C11-methyltransferase: cobM (Actkin_02608).
6. Precorrin 5 <=> Precorrin 6X. Precorrin 6X + Acetate + S-Adenosyl-L-homocysteine <=> Precorrin 5 + S-Adenosyl-L-methionine + H2O (R05219, EC 2.1.1.152). Catalysed by precorrin-6A synthase: Actkin_02582.
7. Precorrin 6X <=> Precorrin 6Y. Precorrin 6Y + NADP+ <=> Precorrin 6X + NADPH + H+ (R05150, EC 1.3.1.54). Catalysed by precorrin-6A/cobalt-precorrin-6A reductase: cobK (Actkin_02609).
8. Precorrin 6Y <=> Precorrin 8X. 2 S-Adenosyl-L-methionine + Precorrin 6Y <=> 2 S-Adenosyl-L-homocysteine + Precorrin 8X + CO2 (R05149, EC 2.1.1.132). Catalysed by precorrin-6B C5,15-methyltransferase / cobalt-precorrin-6B C5,C15-methyltransferase: cobL_1 (Actkin_02607), cobL_2 (Actkin_04830).
9. Precorrin 8X <=> Hydrogenobyrinate (R05177, EC 5.4.99.61). Catalysed by precorrin-8X/cobalt-precorrin-8 methylmutase: cobH (Actkin_03693).
10. Hydrogenobyrinate <=> Hydrogenobyrinate a,c diamide. Hydrogenobyrinate + 2 L-Glutamine + 2 ATP + 2 H2O <=> Hydrogenobyrinate a,c diamide + 2 Orthophosphate + 2 L-Glutamate + 2 ADP (R05224, EC 6.3.5.9). Catalysed by cobyrinic acid a,c-diamide synthase: cobB_2 (Actkin_02604).
11. Hydrogenobyrinate a,c diamide <=> Cob(II)yrinate a,c diamide. Hydrogenobyrinate a,c diamide + Cobalt ion + ATP + H2O <=> Cob(II)yrinate a,c diamide + Orthophosphate + ADP + H+ (R05227, EC 6.6.1.2). Catalysed by cobaltochelatase CobN: cobN (Actkin_03691).

## Tetrahydrofolate biosynthesis, GTP => THF (module M00126, partly present)
1. GTP <=> Formamidopyrimidine nucleoside triphosphate. GTP + H2O <=> Formamidopyrimidine nucleoside triphosphate (R00428, EC 3.5.4.16). Catalysed by GTP cyclohydrolase IA: folE_1 (Actkin_00336), folE_2 (Actkin_04893).
2. Formamidopyrimidine nucleoside triphosphate <=> 2,5-Diaminopyrimidine nucleoside triphosphate. Formamidopyrimidine nucleoside triphosphate + H2O <=> 2,5-Diaminopyrimidine nucleoside triphosphate + Formate (R05046, EC 3.5.4.16). Catalysed by GTP cyclohydrolase IA: folE_1, folE_2.
3. 2,5-Diaminopyrimidine nucleoside triphosphate <=> 2,5-Diamino-6-(5'-triphosphoryl-3',4'-trihydroxy-2'-oxopentyl)-amino-4-oxopyrimidine (R05048, EC 3.5.4.16). Catalysed by GTP cyclohydrolase IA: folE_1, folE_2.
4. 2,5-Diamino-6-(5'-triphosphoryl-3',4'-trihydroxy-2'-oxopentyl)-amino-4-oxopyrimidine <=> 7,8-Dihydroneopterin 3'-triphosphate. 7,8-Dihydroneopterin 3'-triphosphate + H2O <=> 2,5-Diamino-6-(5'-triphosphoryl-3',4'-trihydroxy-2'-oxopentyl)-amino-4-oxopyrimidine (R04639, EC 3.5.4.16). Catalysed by GTP cyclohydrolase IA: folE_1, folE_2.
5. 7,8-Dihydroneopterin 3'-triphosphate <=> Dihydroneopterin phosphate. Reaction R04638. No gene is listed for this step.
6. Dihydroneopterin phosphate <=> 7,8-Dihydroneopterin. Reaction R04621. No gene is listed for this step.
- Alternative to steps 5-6: 7,8-Dihydroneopterin 3'-triphosphate <=> 7,8-Dihydroneopterin. 7,8-Dihydroneopterin 3'-triphosphate + 3 H2O <=> 7,8-Dihydroneopterin + 3 Orthophosphate (R04620, EC 3.1.3.1). Catalysed by alkaline phosphatase D: phoD_1 (Actkin_01371), pld (Actkin_04634), phoD_2 (Actkin_05868).
7. 7,8-Dihydroneopterin <=> 6-(Hydroxymethyl)-7,8-dihydropterin. 7,8-Dihydroneopterin <=> Glycolaldehyde + 6-(Hydroxymethyl)-7,8-dihydropterin (R03504, EC 4.1.2.25). Catalysed by 7,8-dihydroneopterin aldolase/epimerase/oxygenase: folB (Actkin_00338).
8. 6-(Hydroxymethyl)-7,8-dihydropterin <=> 6-Hydroxymethyl-7,8-dihydropterin diphosphate. ATP + 6-(Hydroxymethyl)-7,8-dihydropterin <=> AMP + 6-Hydroxymethyl-7,8-dihydropterin diphosphate (R03503, EC 2.7.6.3). Catalysed by 2-amino-4-hydroxy-6-hydroxymethyldihydropteridine diphosphokinase: folK (Actkin_00339).
9. From the product of step 7: 6-(Hydroxymethyl)-7,8-dihydropterin <=> Dihydropteroate. 6-(Hydroxymethyl)-7,8-dihydropterin + 4-Aminobenzoate <=> Dihydropteroate + H2O (R03066, EC 2.5.1.15). Catalysed by dihydropteroate synthase: folP1 (Actkin_00337).
10. From the product of step 8: 6-Hydroxymethyl-7,8-dihydropterin diphosphate <=> Dihydropteroate. 6-Hydroxymethyl-7,8-dihydropterin diphosphate + 4-Aminobenzoate <=> Diphosphate + Dihydropteroate (R03067, EC 2.5.1.15). Catalysed by dihydropteroate synthase: folP1.
11. Dihydropteroate <=> Dihydrofolate. ATP + Dihydropteroate + L-Glutamate <=> ADP + Orthophosphate + Dihydrofolate (R02237, EC 6.3.2.12, 6.3.2.17). Catalysed by dihydrofolate synthase / folylpolyglutamate synthase: fgs (Actkin_01366).
12. Dihydrofolate <=> Tetrahydrofolate. Reaction R00936 or R00939. No gene is listed for this step.

## Heme biosynthesis, plants and bacteria, glutamate => heme (module M00121, partly present)
1. L-Glutamate <=> L-Glutamyl-tRNA(Glu). tRNA(Glu) + L-Glutamate + ATP <=> L-Glutamyl-tRNA(Glu) + Diphosphate + AMP (R05578, EC 6.1.1.17). Catalysed by glutamyl-tRNA synthetase: gltX (Actkin_04964).
2. L-Glutamyl-tRNA(Glu) <=> (S)-4-Amino-5-oxopentanoate. Reaction R04109 (hemA), as in step 1 of module M00926.
3. (S)-4-Amino-5-oxopentanoate <=> 5-Aminolevulinate. Reaction R02272 (hemL), as in step 2 of module M00926.
4. 5-Aminolevulinate <=> Porphobilinogen. Reaction R00036 (hemB), as in step 3 of module M00926.
5. Porphobilinogen <=> Hydroxymethylbilane. Reaction R00084 (hemC), as in step 4 of module M00926.
6. Hydroxymethylbilane <=> Uroporphyrinogen III. Reaction R03165 (Actkin_00902, cysG_2), as in step 5 of module M00926.
7. Uroporphyrinogen III <=> Coproporphyrinogen III. Reaction R03197 (hemE), as in step 6 of module M00926.
8. Coproporphyrinogen III <=> Protoporphyrinogen IX. Reaction R03220 or R06895. No gene is listed for this step.
9. Protoporphyrinogen IX <=> Protoporphyrin. Protoporphyrinogen IX + 3 Oxygen <=> Protoporphyrin + 3 Hydrogen peroxide (R03222, EC 1.3.3.4). Catalysed by protoporphyrinogen/coproporphyrinogen III oxidase: hemY_1, hemY_2.
10. Protoporphyrin <=> Heme. Protoporphyrin + Fe2+ <=> Heme + 2 H+ (R00310, EC 4.98.1.1). Catalysed by protoporphyrin/coproporphyrin ferrochelatase: hemH.

## Cobalamin biosynthesis, cobyrinate a,c-diamide => cobalamin (module M00122, partly present)
1. Cob(II)yrinate a,c diamide <=> Adenosyl cobyrinate a,c diamide. 2 ATP + 2 Cob(II)yrinate a,c diamide + [Reduced NADPH---hemoprotein reductase] <=> 2 Triphosphate + 2 Adenosyl cobyrinate a,c diamide + [Oxidized NADPH---hemoprotein reductase] (R12184, EC 2.5.1.17). Catalysed by cob(I)alamin adenosyltransferase: Actkin_05121; cob(I)alamin adenosyltransferase: btuR (Actkin_02605).
2. Adenosyl cobyrinate a,c diamide <=> Adenosyl cobyrinate hexaamide. Adenosyl cobyrinate a,c diamide + 4 L-Glutamine + 4 ATP + 4 H2O <=> Adenosyl cobyrinate hexaamide + 4 L-Glutamate + 4 Orthophosphate + 4 ADP (R05225, EC 6.3.5.10). Catalysed by adenosylcobyric acid synthase: cobQ (Actkin_04841).
3. Adenosyl cobyrinate hexaamide <=> Adenosyl cobinamide. ATP + Adenosyl cobyrinate hexaamide + (R)-1-Aminopropan-2-ol <=> ADP + Orthophosphate + Adenosyl cobinamide (R07302, EC 6.3.1.10). Catalysed by adenosylcobinamide-phosphate synthase: Actkin_00925.
4. Adenosyl cobinamide <=> Adenosyl cobinamide phosphate. Adenosyl cobinamide + ATP <=> Adenosyl cobinamide phosphate + ADP (R05221, EC 2.7.1.156). Catalysed by adenosylcobinamide kinase / adenosylcobinamide-phosphate guanylyltransferase: cobU (Actkin_01550). Alternatively: Adenosyl cobinamide + GTP <=> Adenosyl cobinamide phosphate + GDP (R06558, EC 2.7.1.156). Catalysed by adenosylcobinamide kinase / adenosylcobinamide-phosphate guanylyltransferase: cobU.
- Alternative to steps 3-4: Adenosyl cobyrinate hexaamide <=> Adenosyl cobinamide phosphate. Adenosyl cobyrinate hexaamide + D-1-Aminopropan-2-ol O-phosphate + ATP <=> Adenosyl cobinamide phosphate + ADP + Orthophosphate (R06529, EC 6.3.1.10). Catalysed by adenosylcobinamide-phosphate synthase: Actkin_00925.
5. Adenosyl cobinamide phosphate <=> Adenosine-GDP-cobinamide. Adenosyl cobinamide phosphate + GTP <=> Adenosine-GDP-cobinamide + Diphosphate (R05222, EC 2.7.7.62). Catalysed by adenosylcobinamide kinase / adenosylcobinamide-phosphate guanylyltransferase: cobU.
6. New starting compound: Dimethylbenzimidazole <=> N1-(5-Phospho-alpha-D-ribosyl)-5,6-dimethylbenzimidazole. Reaction R04148. No gene is listed for this step.
7. N1-(5-Phospho-alpha-D-ribosyl)-5,6-dimethylbenzimidazole <=> alpha-Ribazole. N1-(5-Phospho-alpha-D-ribosyl)-5,6-dimethylbenzimidazole + H2O <=> alpha-Ribazole + Orthophosphate (R04594, EC 3.1.3.73). Catalysed by ribonuclease H / adenosylcobalamin/alpha-ribazole phosphatase: pspA_2 (Actkin_00935).
8. Adenosine-GDP-cobinamide + alpha-Ribazole <=> Cobamide coenzyme. Cobamide coenzyme + GMP <=> Adenosine-GDP-cobinamide + alpha-Ribazole (R05223, EC 2.7.8.26). Catalysed by adenosylcobinamide-GDP ribazoletransferase: cobS (Actkin_01548).

## Phenylacetate degradation, phenylaxetate => acetyl-CoA/succinyl-CoA (module M00878, partly present)
1. Phenylacetic acid <=> Phenylacetyl-CoA. ATP + Phenylacetic acid + CoA <=> AMP + Diphosphate + Phenylacetyl-CoA (R02539, EC 6.2.1.30). Catalysed by phenylacetate-CoA ligase: Actkin_01059.
2. Phenylacetyl-CoA <=> 2-(1,2-Epoxy-1,2-dihydrophenyl)acetyl-CoA. Phenylacetyl-CoA + Oxygen + NADPH + H+ <=> 2-(1,2-Epoxy-1,2-dihydrophenyl)acetyl-CoA + H2O + NADP+ (R09838, EC 1.14.13.149). Catalysed by ring-1,2-phenylacetyl-CoA epoxidase subunit PaaA: paaA (Actkin_06035); ring-1,2-phenylacetyl-CoA epoxidase subunit PaaB: paaB (Actkin_06034); ring-1,2-phenylacetyl-CoA epoxidase subunit PaaC: paaC (Actkin_06033); ring-1,2-phenylacetyl-CoA epoxidase subunit PaaD: paaD (Actkin_06032); ring-1,2-phenylacetyl-CoA epoxidase subunit PaaE: paaE (Actkin_06031).
3. 2-(1,2-Epoxy-1,2-dihydrophenyl)acetyl-CoA <=> 2-Oxepin-2(3H)-ylideneacetyl-CoA (R09837, EC 5.3.3.18). Catalysed by 2-(1,2-epoxy-1,2-dihydrophenyl)acetyl-CoA isomerase: paaG_1 (Actkin_00815).
4. 2-Oxepin-2(3H)-ylideneacetyl-CoA <=> 3-Oxo-5,6-dehydrosuberyl-CoA semialdehyde. 2-Oxepin-2(3H)-ylideneacetyl-CoA + H2O <=> 3-Oxo-5,6-dehydrosuberyl-CoA semialdehyde (R09836, EC 3.3.2.12). Catalysed by oxepin-CoA hydrolase / 3-oxo-5,6-dehydrosuberyl-CoA semialdehyde dehydrogenase: paaZ_2 (Actkin_02700).
5. 3-Oxo-5,6-dehydrosuberyl-CoA semialdehyde <=> 3-Oxo-5,6-dehydrosuberyl-CoA. 3-Oxo-5,6-dehydrosuberyl-CoA semialdehyde + NADP+ + H2O <=> 3-Oxo-5,6-dehydrosuberyl-CoA + NADPH + H+ (R09820, EC 1.2.1.91). Catalysed by oxepin-CoA hydrolase / 3-oxo-5,6-dehydrosuberyl-CoA semialdehyde dehydrogenase: paaZ_2.
6. 3-Oxo-5,6-dehydrosuberyl-CoA <=> 5-Carboxy-2-pentenoyl-CoA. 3-Oxo-5,6-dehydrosuberyl-CoA + CoA <=> 5-Carboxy-2-pentenoyl-CoA + Acetyl-CoA (R09839, EC 2.3.1.223). Catalysed by 2-(1,2-epoxy-1,2-dihydrophenyl)acetyl-CoA isomerase: paaG_1.
7. 5-Carboxy-2-pentenoyl-CoA <=> (3S)-3-Hydroxyadipyl-CoA. 5-Carboxy-2-pentenoyl-CoA + H2O <=> (3S)-3-Hydroxyadipyl-CoA (R06942, EC 4.2.1.17). Catalysed by enoyl-CoA hydratase: Actkin_05053, Actkin_06001; 3-hydroxyacyl-CoA dehydrogenase / enoyl-CoA hydratase / 3-hydroxybutyryl-CoA epimerase: fadJ_2.
8. (3S)-3-Hydroxyadipyl-CoA <=> 3-Oxoadipyl-CoA. (3S)-3-Hydroxyadipyl-CoA + NAD+ <=> 3-Oxoadipyl-CoA + NADH + H+ (R06941, EC 1.1.1.157, 1.1.1.35). Catalysed by 3-hydroxybutyryl-CoA dehydrogenase: fadB2_1 (Actkin_00599), fadB2_2 (Actkin_02585), mmgB (Actkin_02878), fadB2_3 (Actkin_05097); 3-hydroxyacyl-CoA dehydrogenase / enoyl-CoA hydratase / 3-hydroxybutyryl-CoA epimerase: fadJ_2.
9. 3-Oxoadipyl-CoA <=> Succinyl-CoA. Succinyl-CoA + Acetyl-CoA <=> CoA + 3-Oxoadipyl-CoA (R00829, EC 2.3.1.16). Catalysed by acetyl-CoA acyltransferase: fadA_3, paaJ.

## Riboflavin biosynthesis, plants and bacteria, GTP => riboflavin/FMN/FAD (module M00125, partly present)
1. GTP <=> 2,5-Diamino-6-(5-phospho-D-ribosylamino)pyrimidin-4(3H)-one. GTP + 4 H2O <=> Formate + 2,5-Diamino-6-(5-phospho-D-ribosylamino)pyrimidin-4(3H)-one + 2 Orthophosphate (R00425, EC 3.5.4.25). Catalysed by 3,4-dihydroxy 2-butanone 4-phosphate synthase / GTP cyclohydrolase II: ribBA (Actkin_03908).
2. 2,5-Diamino-6-(5-phospho-D-ribosylamino)pyrimidin-4(3H)-one <=> 5-Amino-6-(5'-phosphoribosylamino)uracil. 2,5-Diamino-6-(5-phospho-D-ribosylamino)pyrimidin-4(3H)-one + H2O <=> 5-Amino-6-(5'-phosphoribosylamino)uracil + Ammonia (R03459, EC 3.5.4.26). Catalysed by diaminohydroxyphosphoribosylaminopyrimidine deaminase / 5-amino-6-(5-phosphoribosylamino)uracil reductase: ribD_2 (Actkin_03910).
3. 5-Amino-6-(5'-phosphoribosylamino)uracil <=> 5-Amino-6-(5'-phospho-D-ribitylamino)uracil. 5-Amino-6-(5'-phospho-D-ribitylamino)uracil + NADP+ <=> 5-Amino-6-(5'-phosphoribosylamino)uracil + NADPH + H+ (R03458, EC 1.1.1.193). Catalysed by diaminohydroxyphosphoribosylaminopyrimidine deaminase / 5-amino-6-(5-phosphoribosylamino)uracil reductase: ribD_2.
4. 5-Amino-6-(5'-phospho-D-ribitylamino)uracil <=> 5-Amino-6-(1-D-ribitylamino)uracil. Reaction R07280. No gene is listed for this step.
5. New starting compound: D-Ribulose 5-phosphate <=> L-3,4-Dihydroxybutan-2-one 4-phosphate. D-Ribulose 5-phosphate <=> L-3,4-Dihydroxybutan-2-one 4-phosphate + Formate (R07281, EC 4.1.99.12). Catalysed by 3,4-dihydroxy 2-butanone 4-phosphate synthase / GTP cyclohydrolase II: ribBA.
6. 5-Amino-6-(1-D-ribitylamino)uracil + L-3,4-Dihydroxybutan-2-one 4-phosphate <=> 6,7-Dimethyl-8-(D-ribityl)lumazine. 5-Amino-6-(1-D-ribitylamino)uracil + L-3,4-Dihydroxybutan-2-one 4-phosphate <=> 6,7-Dimethyl-8-(D-ribityl)lumazine + 2 H2O + Orthophosphate (R04457, EC 2.5.1.78). Catalysed by 6,7-dimethyl-8-ribityllumazine synthase: ribH (Actkin_03907).
7. 6,7-Dimethyl-8-(D-ribityl)lumazine <=> Riboflavin. 2 6,7-Dimethyl-8-(D-ribityl)lumazine <=> Riboflavin + 5-Amino-6-(1-D-ribitylamino)uracil (R00066, EC 2.5.1.9). Catalysed by riboflavin synthase: ribE (Actkin_03909).
8. Riboflavin <=> FMN. ATP + Riboflavin <=> ADP + FMN (R00549, EC 2.7.1.26). Catalysed by riboflavin kinase / FMN adenylyltransferase: ribF (Actkin_04784).
9. FMN <=> FAD. ATP + FMN <=> Diphosphate + FAD (R00161, EC 2.7.7.2). Catalysed by riboflavin kinase / FMN adenylyltransferase: ribF.

## Deoxyribonucleotide biosynthesis, ADP/GDP/CDP/UDP => dATP/dGTP/dCTP/dUTP (module M00053, partly present)
1. ADP <=> dADP. dADP + Thioredoxin disulfide + H2O <=> Thioredoxin + ADP (R02017, EC 1.17.4.1). Catalysed by ribonucleoside-diphosphate reductase alpha chain: nrdJ (Actkin_01646).
2. dADP <=> dATP. ATP + dADP <=> ADP + dATP (R01137, EC 2.7.4.6). Catalysed by nucleoside-diphosphate kinase: ndkA.
3. New starting compound: GDP <=> dGDP. dGDP + Thioredoxin disulfide + H2O <=> GDP + Thioredoxin (R02019, EC 1.17.4.1). Catalysed by ribonucleoside-diphosphate reductase alpha chain: nrdJ.
4. dGDP <=> dGTP. ATP + dGDP <=> ADP + dGTP (R01857, EC 2.7.4.6). Catalysed by nucleoside-diphosphate kinase: ndkA.
5. New starting compound: CDP <=> dCDP. dCDP + Thioredoxin disulfide + H2O <=> Thioredoxin + CDP (R02024, EC 1.17.4.1). Catalysed by ribonucleoside-diphosphate reductase alpha chain: nrdJ.
6. dCDP <=> dCTP. ATP + dCDP <=> ADP + dCTP (R02326, EC 2.7.4.6). Catalysed by nucleoside-diphosphate kinase: ndkA.
7. New starting compound: UDP <=> dUDP. dUDP + Thioredoxin disulfide + H2O <=> Thioredoxin + UDP (R02018, EC 1.17.4.1). Catalysed by ribonucleoside-diphosphate reductase alpha chain: nrdJ.
8. dUDP <=> dUTP. ATP + dUDP <=> ADP + dUTP (R02331, EC 2.7.4.6). Catalysed by nucleoside-diphosphate kinase: ndkA.

## Methionine salvage pathway (module M00034, partly present)
1. L-Methionine <=> S-Adenosyl-L-methionine. Orthophosphate + Diphosphate + S-Adenosyl-L-methionine <=> ATP + L-Methionine + H2O (R00177, EC 2.5.1.6). Catalysed by S-adenosylmethionine synthetase: metK_1 (Actkin_02032), metK_2 (Actkin_05204).
2. S-Adenosyl-L-methionine <=> S-Adenosylmethioninamine. S-Adenosyl-L-methionine + H+ <=> S-Adenosylmethioninamine + CO2 (R00178, EC 4.1.1.50). Catalysed by S-adenosylmethionine decarboxylase: speH (Actkin_04542).
3. S-Adenosylmethioninamine <=> 5'-Methylthioadenosine. S-Adenosylmethioninamine + Putrescine <=> 5'-Methylthioadenosine + Spermidine (R01920, EC 2.5.1.16). Catalysed by spermidine synthase: speE_1 (Actkin_00408), speE_2 (Actkin_04543).
4. 5'-Methylthioadenosine <=> 5-Methylthio-D-ribose. Reaction R01401. No gene is listed for this step.
5. 5-Methylthio-D-ribose <=> S-Methyl-5-thio-D-ribose 1-phosphate. Reaction R04143. No gene is listed for this step.
- Alternative to steps 4-5: 5'-Methylthioadenosine <=> S-Methyl-5-thio-D-ribose 1-phosphate. 5'-Methylthioadenosine + Orthophosphate <=> Adenine + S-Methyl-5-thio-D-ribose 1-phosphate (R01402, EC 2.4.2.28). Catalysed by purine-nucleoside/S-methyl-5'-thioadenosine phosphorylase / adenosine deaminase: yfiH (Actkin_04691).
6. S-Methyl-5-thio-D-ribose 1-phosphate <=> S-Methyl-5-thio-D-ribulose 1-phosphate (R04420, EC 5.3.1.23). Catalysed by methylthioribose-1-phosphate isomerase: mtnA_2 (Actkin_04817).
